filtered-Reactions.tbl (DriesClose/Validation-PaRMMoSaHN): mitochondrial NADPH production (yeast)
Organism: an organism or community that the file does not name
32 reactions and 5 genes.

reaction | equation | compartment | EC | gene rule | PMID
ATP:NAD+ 2'-phosphotransferase | ATP + NAD → H+ + ADP + NADP | cytosol | 2.7.1.23 | EABAIN_02040 | -
ATP:NADH 2'-phosphotransferase | ATP + NADH → H+ + ADP + NADPH | cytosol | 2.7.1.86, 2.7.1.96 | EABAIN_02040 | -
2,5-dioxopentanoate:NADP+ 5-oxidoreductase | H2O + NADP + 2,5-Dioxopentanoate ⇌ 2 H+ + 2-Oxoglutarate + NADPH | cytosol | 1.2.1.3, 1.1.1.70 | EABAIN_11850 | -
Acetaldehyde:NAD+ oxidoreductase | H2O + NAD + Acetaldehyde → 2 H+ + NADH + Acetate | cytosol | 1.2.1.3, 1.1.1.70 | EABAIN_11850 | -
3-aminopropanal:NAD+ oxidoreductase | 2 H+ + NADH + beta-Alanine ⇌ H2O + NAD + 3-Aminopropanal | cytosol | 1.2.1.3, 1.1.1.70 | EABAIN_11850 | -
D-Glyceraldehyde:NAD+ oxidoreductase | H2O + NAD + D-Glyceraldehyde → 2 H+ + NADH + Glycerate | cytosol | 1.2.1.3, 1.1.1.70 | EABAIN_11850 | -
4-Aminobutyraldehyde:NAD+ oxidoreductase | H2O + NADP + 4-Aminobutanal → 2 H+ + NADPH + GABA | cytosol | 1.2.1.3, 1.1.1.70 | EABAIN_11850 | -
4-aminobutanal:NAD+ 1-oxidoreductase | H2O + NAD + 4-Aminobutanal → 2 H+ + NADH + GABA | cytosol | 1.2.1.3, 1.1.1.70 | EABAIN_11850 | -
Indole-3-acetaldehyde:NAD+ oxidoreductase | H2O + NAD + Indoleacetaldehyde ⇌ 2 H+ + NADH + Indoleacetate | cytosol | 1.2.1.3, 1.1.1.70 | EABAIN_11850 | -
2-Propyn-1-al:NAD+ oxidoreductase | H2O + NAD + 2-Propyn-1-al ⇌ 2 H+ + NADH + Propynoate | cytosol | 1.2.1.3, 1.1.1.70 | EABAIN_11850 | -
D-Glucuronolactone:NAD+ oxidoreductase | 2 H2O + NAD + Glucurone → 3 H+ + NADH + D-Glucarate | cytosol | 1.2.1.3, 1.1.1.70 | EABAIN_11850 | -
4-Trimethylammoniobutanal:NAD+ 1-oxidoreductase | H2O + NAD + 4-Trimethylammoniobutanal ⇌ 2 H+ + NADH + gamma-butyrobetaine | cytosol | 1.2.1.3, 1.1.1.70 | EABAIN_11850 | -
3,4-Dihydroxyphenylacetaldehyde:NAD+ oxidoreductase | H2O + NAD + Protocatechuatealdehyde ⇌ 2 H+ + NADH + Homoprotocatechuate | cytosol | 1.2.1.3, 1.1.1.70 | EABAIN_11850 | -
(S)-Methylmalonate semialdehyde:NAD+ oxidoreductase | H2O + NAD + 3-Oxo-2-methylpropanoate ⇌ 2 H+ + NADH + Methylmalonate | cytosol | 1.2.1.3, 1.1.1.70 | EABAIN_11850 | -
Imidazole acetaldehyde:NAD+ oxidoreductase | H2O + NAD + Imidazole acetaldehyde ⇌ 2 H+ + NADH + 4-Imidazoleacetate | cytosol | 1.2.1.3, 1.1.1.70 | EABAIN_11850 | -
3alpha,7alpha-Dihydroxy-5beta-cholestan-26-al:NAD+ oxidoreductase | H2O + NAD + 3alpha,7alpha-Dihydroxy-5beta-cholestan-26-al ⇌ 2 H+ + NADH + 3alpha,7alpha-Dihydroxy-5beta-cholestanate | cytosol | 1.2.1.3, 1.1.1.70 | EABAIN_11850 | -
3,4-Dihydroxymandelaldehyde:NAD+ oxidoreductase | H2O + NAD + 3,4-Dihydroxymandelaldehyde ⇌ 2 H+ + NADH + Dihydroxymandelic acid | cytosol | 1.2.1.3, 1.1.1.70 | EABAIN_11850 | -
3-Methoxy-4-hydroxyphenylglycolaldehyde:NAD+ oxidoreductase | H2O + NAD + 3-Methoxy-4-hydroxyphenylglycolaldehyde ⇌ 2 H+ + NADH + Vanillylmandelic acid | cytosol | 1.2.1.3, 1.1.1.70 | EABAIN_11850 | -
5-Hydroxyindoleacetaldehyde:NAD+ oxidoreductase | H2O + NAD + 5-Hydroxyindoleacetaldehyde ⇌ 2 H+ + NADH + 5-Hydroxyindoleacetate | cytosol | 1.2.1.3, 1.1.1.70 | EABAIN_11850 | -
N4-Acetylaminobutanal:NAD+ oxidoreductase | H2O + NAD + N4-Acetylaminobutanal ⇌ 2 H+ + NADH + 4-Acetamidobutanoate | cytosol | 1.2.1.3, 1.1.1.70 | EABAIN_11850 | -
Chloroacetaldehyde:NAD+ oxidoreductase | H2O + NAD + 2-Chloroethanal ⇌ 2 H+ + NADH + Chloroacetic acid | cytosol | 1.2.1.3, 1.1.1.70 | EABAIN_11850 | -
Aldehyde:NAD+ oxidoreductase | H2O + NAD + Perillaldehyde ⇌ 2 H+ + NADH + Perillic acid | cytosol | 1.2.1.3, 1.1.1.70 | EABAIN_11850 | -
NADH:ubiquinone oxidoreductase | H+ + NADH + Q → NAD + QH2 | cytosol | 7.1.1.2, 1.6.5.3 | EABAIN_01915 or EABAIN_04430 or EABAIN_04435 | -
1-octanal dehydrogenase (NAD+) | H2O + NAD + octanal ⇌ 2 H+ + NADH + octanoate | cytosol | 1.2.1.3, 1.1.1.70 | EABAIN_11850 | -
NAD kinase (GTP) | NAD + GTP → H+ + NADP + GDP | cytosol | 2.7.1.23 | EABAIN_02040 | -
NAD kinase (dATP) | NAD + dATP → H+ + NADP + dADP | cytosol | 2.7.1.23 | EABAIN_02040 | -
NAD kinase (dGTP) | NAD + dGTP → H+ + NADP + dGDP | cytosol | 2.7.1.23 | EABAIN_02040 | -
NAD kinase (dCTP) | NAD + dCTP → H+ + NADP + dCDP | cytosol | 2.7.1.23 | EABAIN_02040 | -
NAD kinase (dTTP) | NAD + TTP → H+ + NADP + dTDP | cytosol | 2.7.1.23 | EABAIN_02040 | -
aldehyde dehydrogenase, putative / antiquitin, putative | H2O + NADP + Acetaldehyde → 2 H+ + NADPH + Acetate | cytosol | 1.2.1.3, 1.1.1.70 | EABAIN_11850 | -
3-Butyn-1-al:NAD+ oxidoreductase | H2O + NAD + 3-Butyn-1-al ⇌ 2 H+ + NADH + 3-Butynoate | cytosol | 1.2.1.3, 1.1.1.70 | EABAIN_11850 | -
ALDEHYDE DEHYDROGENASE | H2O + NAD + 2-Oxopropanal → 2 H+ + Pyruvate + NADH | cytosol | 1.2.1.3, 1.1.1.70 | EABAIN_11850 | -